A. nidulans genome-scale model (aebrahim/failed_models): genome-scale metabolic model of Aspergillus nidulans FGSC A4
File iHD666.xml in the GitHub repository aebrahim/failed_models.

The model has 1303 reactions, 822 metabolites and 674 genes. Metabolites by compartment: cytoplasm 503, mitochondria 131, extracellular 89, boundary 82, peroxisome 17.
The model file names no subsystems; reactions are grouped by the subsystem or pathway that their identifiers have in BiGG, VMH, KEGG or MetaCyc, so a group may be only a fragment of its pathway.

Subsystems (reactions, genes):
- Reactions with no subsystem: 1081, 651
- Transport: 222, 27